# Nitrotoluene degradation - Xylella fastidiosa 9a5c
KEGG pathway xfa00633
Organism: Xylella fastidiosa 9a5c (Prokaryotes > Bacteria > other Gammaproteobacteria > Xylella)
Projected from a reference pathway through KEGG orthologs, so not all of it need apply to this organism.
Class: Metabolism > Xenobiotics biodegradation and metabolism

Reactions
Trinitrotoluene => 4-Hydroxylamino-2,6-dinitrotoluene. Trinitrotoluene + 2 NADPH + 2 H+ <=> 4-Hydroxylamino-2,6-dinitrotoluene + 2 NADP+ + H2O (R08014, EC 1.-.-.-). Catalysed by N-ethylmaleimide reductase: XF_1732.
Trinitrotoluene => 4-Hydroxylamino-2,6-dinitrotoluene. Trinitrotoluene + 2 NADH + 2 H+ <=> 4-Hydroxylamino-2,6-dinitrotoluene + 2 NAD+ + H2O (R08017, EC 1.-.-.-). Catalysed by N-ethylmaleimide reductase: XF_1732.
Trinitrotoluene => 2-Hydroxylamino-4,6-dinitrotoluene. Trinitrotoluene + 2 NADH + 2 H+ <=> 2-Hydroxylamino-4,6-dinitrotoluene + 2 NAD+ + H2O (R08042, EC 1.-.-.-). Catalysed by N-ethylmaleimide reductase: XF_1732.
